Fatty Acid Degradation in an organism or community that the file does not name
Subsystem of SRR9275541.asm1 (Gibbons-Lab/2021_microbiome_course_data), a genome-scale metabolic model of an organism or community that the file does not name. It holds 6 reactions and 8 genes.
The model file names no subsystems; reactions are grouped by the subsystem or pathway that their identifiers have in BiGG, VMH, KEGG or MetaCyc, so a group may be only a fragment of its pathway.

- Crotonoyl-CoA + H+ + NADH -> Butanoyl-CoA + NAD+ in the cytosol. Acyl-CoA dehydrogenase (butanoyl-CoA) (EC 1.3.1.44, 1.3.1.9, 1.3.99.2), encoded by k141_169_62. KEGG R01171; MetaNetX MNXR95305.
- H+ + Trans-Hex-2-enoyl-CoA + NADH <-> Hexanoyl-CoA (n-C6:0CoA) + NAD+ in the cytosol. Acyl-CoA dehydrogenase (hexanoyl-CoA) (EC 1.3.1.44), encoded by k141_169_62. MetaNetX MNXR95308.
- NAD+ + Octanoyl-CoA (n-C8:0CoA) <-> H+ + NADH + Trans-Oct-2-enoyl-CoA in the cytosol. Acyl-CoA dehydrogenase (octanoyl-CoA) (EC 1.3.99.3), encoded by k141_169_62. MetaNetX MNXR95310.
- ATP + CoA + Tetradecanoate (n-C14:0) -> AMP + Diphosphate + Tetradecanoyl-CoA (n-C14:0CoA) in the cytosol. Fatty acid  CoA ligase  tetradecanoate, encoded by k141_101_69 or k141_116_72 or k141_140_64 or k141_158_26 or k141_195_44 or k141_201_91. MetaNetX MNXR99145.
- NAD+ + Tetradecanoyl-CoA (n-C14:0CoA) <-> H+ + NADH + Trans-Tetradec-2-enoyl-CoA in the cytosol. Acyl-CoA dehydrogenase (tetradecanoyl-CoA) (EC 1.3.99.3), encoded by k141_169_62. MetaNetX MNXR95315.
- (S)-3-Hydroxybutanoyl-CoA + 4 H+ -> Crotonyl-CoA + H2O in the cytosol. HBCH, encoded by k141_67_128.

Genes: k141_169_62, k141_101_69, k141_116_72, k141_140_64, k141_158_26, k141_195_44, k141_201_91, k141_67_128